Pathway: Oxidative phosphorylation - Candidatus Arthromitus sp. SFB-mouse-NL
KEGG pathway aso00190
Organism: Candidatus Arthromitus sp. SFB-mouse-NL (Prokaryotes > Bacteria > Clostridia > Neoarthromitus)
Projected from a reference pathway through KEGG orthologs, so not all of it need apply to this organism.
Class: Metabolism > Energy metabolism

Genes:
- atpA (SFBmNL_00344): V-type ATP synthase subunit A [K02117; EC 7.1.2.2, 7.2.2.1]
- atpB (SFBmNL_00345): V-type ATP synthase subunit B [K02118]
- atpC (SFBmNL_00342): V-type ATP synthase subunit C [K02119]
- atpD (SFBmNL_00346): V-type ATP synthase subunit D [K02120]
- atpE (SFBmNL_00341): V-type ATP synthase subunit E [K02121]
- atpF (SFBmNL_00343): V-type ATP synthase subunit F [K02122]
- atpG (SFBmNL_00338): V-type ATP synthase subunit G [K02107]
- atpI (SFBmNL_00339): V-type ATP synthase subunit I [K02123]
- atpK (SFBmNL_00340): V-type ATP synthase subunit K [K02124]
- ppaX (SFBmNL_01248): Inorganic pyrophospatase PpaX [K06019; EC 3.6.1.1]

Modules complete in this genome:
- V/A-type ATPase, prokaryotes (M00159)
